Galactose metabolism in Faecalibacterium prausnitzii 5 (metagenomic species pangenome msp_0399)
Subsystem of Gut microbiome atlas model msp_0399, a genome-scale metabolic model of Faecalibacterium prausnitzii 5 (metagenomic species pangenome msp_0399). It holds 21 reactions.
The model file names no subsystems; reactions are grouped by the subsystem or pathway that their identifiers have in BiGG, VMH, KEGG or MetaCyc, so a group may be only a fragment of its pathway.

1. UDPglucose 4-epimerase (rxn00214), EC 5.1.3.2
   UDP-glucose <-> UDP-galactose  (cytosol)

2. UDP-D-galactopyranose furanomutase (rxn00358), EC 5.4.99.9
   UDP-galactose <-> UDP-D-galacto-1,4-furanose  (cytosol)

3. UDPglucose:alpha-D-galactose-1-phosphate uridylyltransferase (rxn00701), EC 2.7.7.12
   UDP-glucose + D-Galactose 1-phosphate <-> UDP-galactose + Glucose-1-phosphate  (cytosol)

4. Galactosylglycerol galactohydrolase (rxn00819), EC 3.2.1.22
   H2O + Galactosylglycerol -> Glycerol + Galactose  (cytosol)

5. ATP:D-galactose 1-phosphotransferase (rxn00808), EC 2.7.1.6
   ATP + Galactose -> ADP + D-Galactose 1-phosphate  (cytosol)

6. 1-alpha-D-Galactosyl-myo-inositol galactohydrolase (rxn00890), EC 3.2.1.22
   H2O + Galactinol -> Galactose + L-Inositol  (cytosol)

7. Epimelibiose galactohydrolase (rxn00977), EC 3.2.1.22
   H2O + Epimelibiose -> Galactose + D-Mannose  (cytosol)

8. Melibiitol galactohydrolase (rxn02093), EC 3.2.1.22
   H2O + Melibiitol -> Galactose + Sorbitol  (cytosol)

9. D-Galactonate hydro-lyase (rxn02173), EC 4.2.1.6
   D-Galactonate -> H2O + 2-Dehydro-3-deoxy-D-galactonate  (cytosol)

10. D-Galactose 6-phosphate ketol-isomerase (rxn02318), EC 5.3.1.26
   6-Phospho-D-galactose <-> D-Tagatose 6-phosphate  (cytosol)

11. ATP:D-tagatose-6-phosphate 1-phosphotransferase (rxn02314), EC 2.7.1.11, 2.7.1.144, 2.7.1.145, 2.7.1.56
   ATP + D-Tagatose 6-phosphate -> ADP + D-Tagatose 1,6-biphosphate  (cytosol)

12. ITP:D-Tagatose 6-phosphate 1-phosphotransferase (rxn02317), EC 2.7.1.11
   ITP + D-Tagatose 6-phosphate <-> IDP + D-Tagatose 1,6-biphosphate  (cytosol)

13. CTP:D-Tagatose 6-phosphate 1-phosphotransferase (rxn02315), EC 2.7.1.11
   CTP + D-Tagatose 6-phosphate -> CDP + D-Tagatose 1,6-biphosphate  (cytosol)

14. UTP:D-Tagatose 6-phosphate 1-phosphotransferase (rxn02316), EC 2.7.1.11
   UTP + D-Tagatose 6-phosphate -> UDP + D-Tagatose 1,6-biphosphate  (cytosol)

15. a-galactosidase (stachyose) (rxn02596), EC 3.2.1.22
   H2O + Stachyose -> Galactose + Melitose  (cytosol)

16. Raffinose galactohydrolase (rxn00818), EC 3.2.1.22
   H2O + Melitose -> Sucrose + Galactose  (cytosol)

17. alpha-D-Glucoside glucohydrolase (rxn00575), EC 3.2.1.20, 3.2.1.26, 3.2.1.48
   H2O + Sucrose -> D-Glucose + D-Fructose  (cytosol)

18. Raffinose fructohydrolase (rxn01737), EC 3.2.1.26
   H2O + Melitose -> D-Fructose + Melibiose  (cytosol)

19. alpha-D-Glucoside glucohydrolase (rxn00817), EC 3.2.1.20, 3.2.1.22
   H2O + Melibiose -> D-Glucose + Galactose  (cytosol)

20. Stachyose fructohydrolase (rxn02597), EC 3.2.1.26
   H2O + Stachyose -> D-Fructose + Manninotriose  (cytosol)

21. rxn03838, EC 3.2.1.22
   H2O + Manninotriose -> Galactose + Melibiose  (cytosol)